Metabolic pathways - Emiliania huxleyi (part 4 of 9)
KEGG pathway ehx01100
Organism: Emiliania huxleyi (Eukaryotes > Protists > other Eukaryota > Haptophyta)
Projected from a reference pathway through KEGG orthologs, so not all of it need apply to this organism.

## Ascorbate biosynthesis, plants, fructose-6P => ascorbate (module M00114, partly present)
4) GDP-mannose <=> GDP-L-galactose (R00889, EC 5.1.3.18). Catalysed by GDP-D-mannose 3', 5'-epimerase: EMIHUDRAFT_433869.
5) GDP-L-galactose <=> beta-L-Galactose 1-phosphate. Reaction R07678. No gene is listed for this step.
6) beta-L-Galactose 1-phosphate <=> L-Galactose. beta-L-Galactose 1-phosphate + H2O <=> L-Galactose + Orthophosphate (R07674, EC 3.1.3.93). Catalysed by inositol-phosphate phosphatase / L-galactose 1-phosphate phosphatase: EMIHUDRAFT_66633, EMIHUDRAFT_73492.
7) L-Galactose <=> L-Galactono-1,4-lactone. Reaction R07675. No gene is listed for this step.
8) L-Galactono-1,4-lactone <=> Ascorbate. L-Galactono-1,4-lactone + 2 Ferricytochrome c <=> Ascorbate + 2 Ferrocytochrome c + 2 H+ (R00640, EC 1.3.2.3). Catalysed by L-galactono-1,4-lactone dehydrogenase: EMIHUDRAFT_70809.

## Riboflavin biosynthesis, plants and bacteria, GTP => riboflavin/FMN/FAD (module M00125, partly present)
1) GTP <=> 2,5-Diamino-6-(5-phospho-D-ribosylamino)pyrimidin-4(3H)-one. Reaction R00425. No gene is listed for this step.
2) 2,5-Diamino-6-(5-phospho-D-ribosylamino)pyrimidin-4(3H)-one <=> 5-Amino-6-(5'-phosphoribosylamino)uracil. Reaction R03459. No gene is listed for this step.
3) 5-Amino-6-(5'-phosphoribosylamino)uracil <=> 5-Amino-6-(5'-phospho-D-ribitylamino)uracil. Reaction R03458. No gene is listed for this step.
4) 5-Amino-6-(5'-phospho-D-ribitylamino)uracil <=> 5-Amino-6-(1-D-ribitylamino)uracil. 5-Amino-6-(5'-phospho-D-ribitylamino)uracil + H2O <=> 5-Amino-6-(1-D-ribitylamino)uracil + Orthophosphate (R07280, EC 3.1.3.104). Catalysed by FMN hydrolase / 5-amino-6-(5-phospho-D-ribitylamino)uracil phosphatase: EMIHUDRAFT_56527, EMIHUDRAFT_60453.
5) New starting compound: D-Ribulose 5-phosphate <=> L-3,4-Dihydroxybutan-2-one 4-phosphate. D-Ribulose 5-phosphate <=> L-3,4-Dihydroxybutan-2-one 4-phosphate + Formate (R07281, EC 4.1.99.12). Catalysed by 3,4-dihydroxy 2-butanone 4-phosphate synthase: EMIHUDRAFT_46070.
6) 5-Amino-6-(1-D-ribitylamino)uracil + L-3,4-Dihydroxybutan-2-one 4-phosphate <=> 6,7-Dimethyl-8-(D-ribityl)lumazine. 5-Amino-6-(1-D-ribitylamino)uracil + L-3,4-Dihydroxybutan-2-one 4-phosphate <=> 6,7-Dimethyl-8-(D-ribityl)lumazine + 2 H2O + Orthophosphate (R04457, EC 2.5.1.78). Catalysed by 6,7-dimethyl-8-ribityllumazine synthase: EMIHUDRAFT_434395, EMIHUDRAFT_444779.
7) 6,7-Dimethyl-8-(D-ribityl)lumazine <=> Riboflavin. 2 6,7-Dimethyl-8-(D-ribityl)lumazine <=> Riboflavin + 5-Amino-6-(1-D-ribitylamino)uracil (R00066, EC 2.5.1.9). Catalysed by riboflavin synthase: EMIHUDRAFT_430591.
8) Riboflavin <=> FMN. ATP + Riboflavin <=> ADP + FMN (R00549, EC 2.7.1.26). Catalysed by riboflavin kinase: EMIHUDRAFT_214135, EMIHUDRAFT_237657, EMIHUDRAFT_243687, EMIHUDRAFT_434713, EMIHUDRAFT_444832.
9) FMN <=> FAD. Reaction R00161. No gene is listed for this step.

## Ascorbate biosynthesis, animals, glucose-1P => ascorbate (module M00129, partly present)
1) D-Glucose 1-phosphate <=> UDP-glucose. Reaction R00289 (EMIHUDRAFT_426881, EMIHUDRAFT_426133, EMIHUDRAFT_427850, EMIHUDRAFT_454930, EMIHUDRAFT_51739, EMIHUDRAFT_68020, EMIHUDRAFT_74985), as in step 3 of module M00549.
2) UDP-glucose <=> UDP-glucuronate. Reaction R00286 (EMIHUDRAFT_423315, EMIHUDRAFT_443171, EMIHUDRAFT_444126), as in step 1 of module M00999.
3) UDP-glucuronate <=> beta-D-Glucuronoside. Reaction R01383. No gene is listed for this step.
4) beta-D-Glucuronoside <=> D-Glucuronate. H2O + beta-D-Glucuronoside <=> D-Glucuronate + Alcohol (R01478, EC 3.2.1.31). Catalysed by beta-glucuronidase: EMIHUDRAFT_468530.
5) D-Glucuronate <=> L-Gulonate. L-Gulonate + NADP+ <=> D-Glucuronate + NADPH + H+ (R01481, EC 1.1.1.2). Catalysed by alcohol dehydrogenase (NADP+): EMIHUDRAFT_206840, EMIHUDRAFT_226529, EMIHUDRAFT_363933, EMIHUDRAFT_364864, EMIHUDRAFT_44147.
6) L-Gulonate <=> L-Gulono-1,4-lactone. L-Gulono-1,4-lactone + H2O <=> L-Gulonate (R02933, EC 3.1.1.17). Catalysed by gluconolactonase: EMIHUDRAFT_211448, EMIHUDRAFT_240728, EMIHUDRAFT_435448, EMIHUDRAFT_446776, EMIHUDRAFT_461722.
7) L-Gulono-1,4-lactone => Ascorbate. Reaction R03184 then R00647 or R10053. No gene is listed for this step.

## NAD biosynthesis, tryptophan => quinolinate => NAD (module M00912, partly present)
1) L-Tryptophan <=> L-Formylkynurenine. L-Tryptophan + Oxygen <=> L-Formylkynurenine (R00678, EC 1.13.11.52). Catalysed by indoleamine 2,3-dioxygenase: EMIHUDRAFT_213134.
2) L-Formylkynurenine <=> L-Kynurenine. Reaction R01959. No gene is listed for this step.
3) L-Kynurenine <=> 3-Hydroxy-L-kynurenine. Reaction R01960. No gene is listed for this step.
4) 3-Hydroxy-L-kynurenine <=> 3-Hydroxyanthranilate. 3-Hydroxy-L-kynurenine + H2O <=> 3-Hydroxyanthranilate + L-Alanine (R02668, EC 3.7.1.3). Catalysed by kynureninase: EMIHUDRAFT_61628.
5) 3-Hydroxyanthranilate <=> 2-Amino-3-carboxymuconate semialdehyde. 3-Hydroxyanthranilate + Oxygen <=> 2-Amino-3-carboxymuconate semialdehyde (R02665, EC 1.13.11.6). Catalysed by 3-hydroxyanthranilate 3,4-dioxygenase: EMIHUDRAFT_113322, EMIHUDRAFT_214467.
6) 2-Amino-3-carboxymuconate semialdehyde <=> Quinolinate. Quinolinate + H2O <=> 2-Amino-3-carboxymuconate semialdehyde (R04293). Non-enzymatic.
7) Quinolinate <=> Nicotinate D-ribonucleotide. Nicotinate D-ribonucleotide + Diphosphate + CO2 <=> Quinolinate + 5-Phospho-alpha-D-ribose 1-diphosphate (R03348, EC 2.4.2.19). Catalysed by nicotinate-nucleotide pyrophosphorylase (carboxylating): EMIHUDRAFT_99818.
8) Nicotinate D-ribonucleotide <=> Deamino-NAD+. Reaction R03005. No gene is listed for this step.
9) Deamino-NAD+ <=> NAD+. ATP + Deamino-NAD+ + L-Glutamine + H2O <=> AMP + Diphosphate + NAD+ + L-Glutamate (R00257, EC 6.3.5.1). Catalysed by NAD+ synthase (glutamine-hydrolysing): EMIHUDRAFT_453721, EMIHUDRAFT_460331.

## NAD biosynthesis, aspartate => quinolinate => NAD (module M00115, partly present)
1) L-Aspartate <=> Iminoaspartate. L-Aspartate + NAD+ <=> Iminoaspartate + NADH + H+ (R07410, EC 1.4.1.21). Catalysed by aspartate dehydrogenase: EMIHUDRAFT_199949, EMIHUDRAFT_214926. Alternatively: L-Aspartate + NADP+ <=> Iminoaspartate + NADPH + H+ (R07407, EC 1.4.1.21). Catalysed by aspartate dehydrogenase: EMIHUDRAFT_199949, EMIHUDRAFT_214926.
2) Iminoaspartate <=> Quinolinate. Reaction R04292. No gene is listed for this step.
3) Quinolinate <=> Nicotinate D-ribonucleotide. Reaction R03348 (EMIHUDRAFT_99818), as in step 7 of module M00912.
4) Nicotinate D-ribonucleotide <=> Deamino-NAD+. Reaction R03005. No gene is listed for this step.
5) Deamino-NAD+ <=> NAD+. Reaction R00257 (EMIHUDRAFT_453721, EMIHUDRAFT_460331), as in step 9 of module M00912.

## Coenzyme A biosynthesis, pantothenate => CoA (module M00120, partly present)
1) Pantothenate <=> D-4'-Phosphopantothenate. ATP + Pantothenate <=> ADP + D-4'-Phosphopantothenate (R03018, EC 2.7.1.33). Catalysed by type II pantothenate kinase: NHA4 (EMIHUDRAFT_105293), PANK2 (EMIHUDRAFT_117549), EMIHUDRAFT_201473, PANK1 (EMIHUDRAFT_449466), PANK3 (EMIHUDRAFT_458250), EMIHUDRAFT_462438.
2) D-4'-Phosphopantothenate <=> (R)-4'-Phosphopantothenoyl-L-cysteine. ATP + D-4'-Phosphopantothenate + L-Cysteine <=> AMP + Diphosphate + (R)-4'-Phosphopantothenoyl-L-cysteine (R04230, EC 6.3.2.51). Catalysed by phosphopantothenate---cysteine ligase (ATP): EMIHUDRAFT_229510, EMIHUDRAFT_55007, EMIHUDRAFT_55011.
3) (R)-4'-Phosphopantothenoyl-L-cysteine <=> Pantetheine 4'-phosphate. (R)-4'-Phosphopantothenoyl-L-cysteine <=> Pantetheine 4'-phosphate + CO2 (R03269, EC 4.1.1.36). Catalysed by phosphopantothenoylcysteine decarboxylase: EMIHUDRAFT_456953, EMIHUDRAFT_459485.
4) Pantetheine 4'-phosphate <=> Dephospho-CoA. Reaction R03035. No gene is listed for this step.
5) Dephospho-CoA <=> CoA. ATP + Dephospho-CoA <=> ADP + CoA (R00130, EC 2.7.1.24). Catalysed by dephospho-CoA kinase: EMIHUDRAFT_63878, EMIHUDRAFT_75561.

## C4-dicarboxylic acid cycle, NAD - malic enzyme type (module M00171, partly present)
1) Phosphoenolpyruvate <=> Oxaloacetate. Reaction R00345 (EMIHUDRAFT_521922, EMIHUDRAFT_66604), as in step 1 of module M00168.
2) Oxaloacetate <=> L-Aspartate. L-Aspartate + 2-Oxoglutarate <=> Oxaloacetate + L-Glutamate (R00355, EC 2.6.1.1). Catalysed by aspartate aminotransferase, mitochondrial: EMIHUDRAFT_413787, EMIHUDRAFT_421493, EMIHUDRAFT_467854.
3) L-Aspartate <=> Oxaloacetate. Reaction R00355 (EMIHUDRAFT_413787, EMIHUDRAFT_421493, EMIHUDRAFT_467854), as in step 2 of module M00171.
4) Oxaloacetate <=> (S)-Malate. Reaction R00342 (EMIHUDRAFT_414497, EMIHUDRAFT_448597, EMIHUDRAFT_451022), as in step 2 of module M00168.
5) (S)-Malate <=> Pyruvate. Reaction R00214. No gene is listed for this step.
6) Pyruvate <=> L-Alanine. L-Alanine + 2-Oxoglutarate <=> Pyruvate + L-Glutamate (R00258, EC 2.6.1.2). Catalysed by alanine transaminase: EMIHUDRAFT_417644, EMIHUDRAFT_447795.
7) L-Alanine <=> Pyruvate. Reaction R00258 (EMIHUDRAFT_417644, EMIHUDRAFT_447795), as in step 6 of module M00171.
8) Pyruvate <=> Phosphoenolpyruvate. Reaction R00206. No gene is listed for this step.

## Purine degradation, xanthine => urea (module M00546, partly present)
1) Xanthine <=> Urate. Reaction R02103 (EMIHUDRAFT_109218, EMIHUDRAFT_226032, EMIHUDRAFT_461094, EMIHUDRAFT_469173, EMIHUDRAFT_50708), as in step 7 of module M00958. Alternatively: Reaction R02107 (EMIHUDRAFT_109218, EMIHUDRAFT_226032, EMIHUDRAFT_461094, EMIHUDRAFT_469173, EMIHUDRAFT_50708), as in step 7 of module M00958.
2) Urate <=> 5-Hydroxyisourate. Reaction R02106 or R09514. No gene is listed for this step.
3) 5-Hydroxyisourate <=> 5-Hydroxy-2-oxo-4-ureido-2,5-dihydro-1H-imidazole-5-carboxylate. Reaction R06601. No gene is listed for this step.
4) 5-Hydroxy-2-oxo-4-ureido-2,5-dihydro-1H-imidazole-5-carboxylate <=> (S)-Allantoin. Reaction R06604. No gene is listed for this step.
5) (S)-Allantoin <=> Allantoate. (S)-Allantoin + H2O <=> Allantoate (R02425, EC 3.5.2.5). Catalysed by allantoinase: EMIHUDRAFT_71760.
6) Allantoate <=> Urea. Allantoate + H2O <=> (S)-Ureidoglycolate + Urea (R02422, EC 3.5.3.4). Catalysed by allantoicase: EMIHUDRAFT_453099, EMIHUDRAFT_459309.

## Keratan sulfate degradation (module M00079, partly present)
1) Keratan sulfate <=> (Gal)2 (GlcNAc)2 (S)3. Reaction R07805. No gene is listed for this step.
2) (Gal)2 (GlcNAc)2 (S)3 <=> (Gal)2 (GlcNAc)2 (S)2. Reaction R07806. No gene is listed for this step.
3) (Gal)2 (GlcNAc)2 (S)2 <=> (Gal)1 (GlcNAc)2 (S)2. G01977 + H2O <=> G13073 + D-Galactose (R07807, EC 3.2.1.23). Catalysed by beta-galactosidase: GAL1 (EMIHUDRAFT_462451), EMIHUDRAFT_471092.
4) (Gal)1 (GlcNAc)2 (S)2 <=> (Gal)1 (GlcNAc)2 (S)1. G13073 + H2O <=> G13074 + Sulfate (R07808, EC 3.1.6.14). Catalysed by N-acetylglucosamine-6-sulfatase: EMIHUDRAFT_100471, EMIHUDRAFT_196221, EMIHUDRAFT_201189, EMIHUDRAFT_215588, EMIHUDRAFT_225471, EMIHUDRAFT_470091.
5) (Gal)1 (GlcNAc)2 (S)1 <=> (Gal)1 (GlcNAc)1 (S)1. G13074 + H2O <=> G01391 + N-Acetyl-D-glucosamine (R07809, EC 3.2.1.52). Catalysed by hexosaminidase: EMIHUDRAFT_237396, EMIHUDRAFT_238482, EMIHUDRAFT_440875, EMIHUDRAFT_446686.
- Alternative to steps 4-5: (Gal)1 (GlcNAc)2 (S)2 <=> (Gal)1 (GlcNAc)1 (S)1. G13073 + H2O <=> G01391 + N-Acetyl-D-glucosamine 6-sulfate (R07810, EC 3.2.1.52). Catalysed by hexosaminidase: EMIHUDRAFT_237396, EMIHUDRAFT_238482, EMIHUDRAFT_440875, EMIHUDRAFT_446686.

## Guanine ribonucleotide degradation, GMP => Urate (module M00959, partly present)
1) GMP <=> Guanosine. GMP + H2O <=> Guanosine + Orthophosphate (R01227, EC 3.1.3.5). Catalysed by 5'-nucleotidase: NTD5, EMIHUDRAFT_119690, EMIHUDRAFT_202775, EMIHUDRAFT_214750, NTD2, NTD1, NTD3.
2) Guanosine <=> Guanine. Reaction R02147. No gene is listed for this step.
3) Guanine <=> Xanthine. Guanine + H2O <=> Xanthine + Ammonia (R01676, EC 3.5.4.3). Catalysed by guanine deaminase: EMIHUDRAFT_42202, EMIHUDRAFT_42244, EMIHUDRAFT_469266, EMIHUDRAFT_60912.
4) Xanthine <=> Urate. Reaction R02103 (EMIHUDRAFT_109218, EMIHUDRAFT_226032, EMIHUDRAFT_461094, EMIHUDRAFT_469173, EMIHUDRAFT_50708), as in step 7 of module M00958. Alternatively: Reaction R02107 (EMIHUDRAFT_109218, EMIHUDRAFT_226032, EMIHUDRAFT_461094, EMIHUDRAFT_469173, EMIHUDRAFT_50708), as in step 7 of module M00958.

## Ornithine biosynthesis, glutamate => ornithine (module M00028, partly present)
1) L-Glutamate <=> N-Acetyl-L-glutamate. Acetyl-CoA + L-Glutamate <=> CoA + N-Acetyl-L-glutamate (R00259, EC 2.3.1.1). Catalysed by glutamate N-acetyltransferase / amino-acid N-acetyltransferase: EMIHUDRAFT_231986; amino-acid N-acetyltransferase: NAGS1 (EMIHUDRAFT_464764), EMIHUDRAFT_470402.
2) N-Acetyl-L-glutamate <=> N-Acetyl-L-glutamate 5-phosphate. Reaction R02649. No gene is listed for this step.
3) N-Acetyl-L-glutamate 5-phosphate <=> N-Acetyl-L-glutamate 5-semialdehyde. N-Acetyl-L-glutamate 5-semialdehyde + Orthophosphate + NADP+ <=> N-Acetyl-L-glutamate 5-phosphate + NADPH + H+ (R03443, EC 1.2.1.38). Catalysed by N-acetyl-gamma-glutamyl-phosphate reductase: EMIHUDRAFT_434425.
4) N-Acetyl-L-glutamate 5-semialdehyde <=> N-Acetylornithine. Reaction R02283. No gene is listed for this step.
5) N-Acetylornithine <=> L-Ornithine. N-Acetylornithine + L-Glutamate <=> L-Ornithine + N-Acetyl-L-glutamate (R02282, EC 2.3.1.35). Catalysed by glutamate N-acetyltransferase / amino-acid N-acetyltransferase: EMIHUDRAFT_231986.

## Urea cycle (module M00029, partly present)
1) Ammonia <=> Carbamoyl phosphate. Reaction R00149. No gene is listed for this step.
2) Carbamoyl phosphate + L-Ornithine <=> L-Citrulline. Carbamoyl phosphate + L-Ornithine <=> Orthophosphate + L-Citrulline (R01398, EC 2.1.3.3). Catalysed by ornithine carbamoyltransferase: EMIHUDRAFT_204139, OCT1 (EMIHUDRAFT_236460).
3) L-Citrulline + L-Aspartate <=> N-(L-Arginino)succinate. Reaction R01954. No gene is listed for this step.
4) N-(L-Arginino)succinate <=> L-Arginine + Fumarate. N-(L-Arginino)succinate <=> Fumarate + L-Arginine (R01086, EC 4.3.2.1). Catalysed by argininosuccinate lyase: ASL1 (EMIHUDRAFT_456474), ASL2 (EMIHUDRAFT_632036).
5) L-Arginine <=> L-Ornithine + Urea. Reaction R00551 (EMIHUDRAFT_444058, ARG1), as in step 1 of module M00134.

## Methionine degradation (module M00035, partly present)
1) L-Methionine <=> S-Adenosyl-L-methionine. Orthophosphate + Diphosphate + S-Adenosyl-L-methionine <=> ATP + L-Methionine + H2O (R00177, EC 2.5.1.6). Catalysed by S-adenosylmethionine synthetase: EMIHUDRAFT_198673, EMIHUDRAFT_462645.
2) S-Adenosyl-L-methionine <=> S-Adenosyl-L-homocysteine. S-Adenosyl-L-methionine + DNA cytosine <=> S-Adenosyl-L-homocysteine + 5-Methylcytosine in DNA (R04858, EC 2.1.1.37). Catalysed by DNA (cytosine-5)-methyltransferase 1: EMIHUDRAFT_215571, EMIHUDRAFT_458278.
3) S-Adenosyl-L-homocysteine <=> L-Homocysteine. S-Adenosyl-L-homocysteine + H2O <=> Adenosine + L-Homocysteine (R00192, EC 3.13.2.1). Catalysed by adenosylhomocysteinase: EMIHUDRAFT_440113, EMIHUDRAFT_440119, EMIHUDRAFT_441258.
4) L-Serine + L-Homocysteine <=> L-Cystathionine. Reaction R01290. No gene is listed for this step.

## Adenine ribonucleotide biosynthesis, IMP => ADP,ATP (module M00049, partly present)
1) IMP <=> N6-(1,2-Dicarboxyethyl)-AMP. GTP + IMP + L-Aspartate <=> GDP + Orthophosphate + N6-(1,2-Dicarboxyethyl)-AMP (R01135, EC 6.3.4.4). Catalysed by adenylosuccinate synthase: EMIHUDRAFT_447877, EMIHUDRAFT_457202.
2) N6-(1,2-Dicarboxyethyl)-AMP <=> AMP. Reaction R01083. No gene is listed for this step.
3) AMP <=> ADP. ATP + AMP <=> 2 ADP (R00127, EC 2.7.4.3). Catalysed by adenylate kinase: EMIHUDRAFT_210386, EMIHUDRAFT_244011, EMIHUDRAFT_444171, EMIHUDRAFT_444955, EMIHUDRAFT_65821, EMIHUDRAFT_71775, EMIHUDRAFT_96865; adenylate kinase: EMIHUDRAFT_225493, EMIHUDRAFT_75738.
4) ADP <=> ATP. ATP + NDP <=> ADP + Nucleoside triphosphate (R00331, EC 2.7.4.6). Catalysed by nucleoside-diphosphate kinase: EMIHUDRAFT_365588, EMIHUDRAFT_60978, EMIHUDRAFT_71663, EMIHUDRAFT_73699, EMIHUDRAFT_76228.

## Tyrosine degradation, tyrosine => homogentisate (module M00044, partly present)
1) L-Tyrosine <=> 3-(4-Hydroxyphenyl)pyruvate. L-Tyrosine + 2-Oxoglutarate <=> 3-(4-Hydroxyphenyl)pyruvate + L-Glutamate (R00734, EC 2.6.1.1, 2.6.1.5, 2.6.1.9). Catalysed by tyrosine aminotransferase: EMIHUDRAFT_424157; histidinol-phosphate aminotransferase: hisC (EMIHUDRAFT_425759); aspartate aminotransferase, mitochondrial: EMIHUDRAFT_413787, EMIHUDRAFT_421493, EMIHUDRAFT_467854.
2) 3-(4-Hydroxyphenyl)pyruvate <=> Homogentisate. Reaction R02521. No gene is listed for this step.
3) Homogentisate <=> 4-Maleylacetoacetate. Homogentisate + Oxygen <=> 4-Maleylacetoacetate (R02519, EC 1.13.11.5). Catalysed by homogentisate 1,2-dioxygenase: EMIHUDRAFT_457592.
4) 4-Maleylacetoacetate <=> 4-Fumarylacetoacetate. Reaction R03181. No gene is listed for this step.
5) 4-Fumarylacetoacetate <=> Acetoacetate + Fumarate. Acetoacetate + Fumarate <=> 4-Fumarylacetoacetate + H2O (R01364, EC 3.7.1.2). Catalysed by fumarylacetoacetase: EMIHUDRAFT_213655.

## Biotin biosynthesis, pimeloyl-ACP/CoA => biotin (module M00123, partly present)
1) Pimeloyl-[acyl-carrier protein] <=> 8-Amino-7-oxononanoate. Pimeloyl-[acyl-carrier protein] + L-Alanine <=> 8-Amino-7-oxononanoate + Acyl-carrier protein + CO2 (R10124, EC 2.3.1.47). Catalysed by 8-amino-7-oxononanoate synthase: EMIHUDRAFT_250705, EMIHUDRAFT_72721.
2) New starting compound: Pimeloyl-CoA <=> 8-Amino-7-oxononanoate. Pimeloyl-CoA + L-Alanine <=> 8-Amino-7-oxononanoate + CoA + CO2 (R03210, EC 2.3.1.47). Catalysed by 8-amino-7-oxononanoate synthase: EMIHUDRAFT_250705, EMIHUDRAFT_72721.
3) 8-Amino-7-oxononanoate <=> 7,8-Diaminononanoate. Reaction R03231. No gene is listed for this step.
4) 7,8-Diaminononanoate <=> Dethiobiotin. Reaction R03182. No gene is listed for this step.
5) Dethiobiotin <=> Biotin. Dethiobiotin + Sulfur donor + 2 S-Adenosyl-L-methionine + 2 e- + 2 H+ <=> Biotin + 2 L-Methionine + 2 5'-Deoxyadenosine (R01078, EC 2.8.1.6). Catalysed by biotin synthase: EMIHUDRAFT_423761.

## Glycine cleavage system (module M00621, partly present)
1) Glycine + Lipoylprotein <=> [Protein]-S8-aminomethyldihydrolipoyllysine + CO2. Reaction R03425. No gene is listed for this step.
2) [Protein]-S8-aminomethyldihydrolipoyllysine + Tetrahydrofolate <=> Dihydrolipoylprotein + 5,10-Methylenetetrahydrofolate + Ammonia (R04125, EC 2.1.2.10). Catalysed by glycine cleavage system T protein (aminomethyltransferase): GDCT1.
3) Dihydrolipoylprotein <=> Lipoylprotein. Dihydrolipoylprotein + NAD+ <=> Lipoylprotein + NADH + H+ (R03815, EC 1.8.1.4). Catalysed by dihydrolipoyl dehydrogenase: DLD2, DLD1, EMIHUDRAFT_452415, EMIHUDRAFT_456579.
4) From the substrate of step 2: Glycine + Tetrahydrofolate <=> Ammonia + 5,10-Methylenetetrahydrofolate. Reaction R01221 (DLD2, DLD1, EMIHUDRAFT_452415, EMIHUDRAFT_456579, GDCT1, EMIHUDRAFT_433753), as in step 10 of module M00532.

## Galactose degradation, Leloir pathway, galactose => alpha-D-glucose-1P (module M00632, partly present)
1) D-Galactose <=> alpha-D-Galactose (R10619, EC 5.1.3.3). Catalysed by aldose 1-epimerase: EMIHUDRAFT_454011.
2) alpha-D-Galactose <=> alpha-D-Galactose 1-phosphate. ATP + alpha-D-Galactose <=> ADP + alpha-D-Galactose 1-phosphate (R01092, EC 2.7.1.6). Catalysed by galactokinase: EMIHUDRAFT_463135.
3) alpha-D-Galactose 1-phosphate + UDP-glucose <=> UDP-alpha-D-galactose + D-Glucose 1-phosphate. Reaction R00955. No gene is listed for this step.
4) UDP-alpha-D-galactose <=> UDP-glucose. Reaction R00291 (EMIHUDRAFT_433816, EMIHUDRAFT_446178), as in step 1 of module M01004.

## Leucine biosynthesis, 2-oxoisovalerate => 2-oxoisocaproate (module M00432, partly present)
1) 3-Methyl-2-oxobutanoic acid + Acetyl-CoA <=> alpha-Isopropylmalate. alpha-Isopropylmalate + CoA <=> Acetyl-CoA + 3-Methyl-2-oxobutanoic acid + H2O (R01213, EC 2.3.3.13). Catalysed by 2-isopropylmalate synthase: EMIHUDRAFT_427029, EMIHUDRAFT_429366.
2) alpha-Isopropylmalate => (2R,3S)-3-Isopropylmalate. alpha-Isopropylmalate <=> 2-Isopropylmaleate + H2O (R03968, EC 4.2.1.33). Catalysed by 3-isopropylmalate dehydratase: EMIHUDRAFT_421960. Then: (2R,3S)-3-Isopropylmalate <=> 2-Isopropylmaleate + H2O (R04001, EC 4.2.1.33). Catalysed by 3-isopropylmalate dehydratase: EMIHUDRAFT_421960.
3) (2R,3S)-3-Isopropylmalate <=> 4-Methyl-2-oxopentanoate. Reaction R04426 then R01652. No gene is listed for this step.

## Fatty acid biosynthesis, initiation (module M00082, partly present)
1) Acetyl-CoA <=> Malonyl-CoA. Reaction R00742. No gene is listed for this step.
2) Malonyl-CoA <=> Malonyl-[acyl-carrier protein]. Malonyl-CoA + Acyl-carrier protein <=> CoA + Malonyl-[acyl-carrier protein] (R01626, EC 2.3.1.39). Catalysed by [acyl-carrier-protein] S-malonyltransferase: MAT1 (EMIHUDRAFT_414354), EMIHUDRAFT_62772.
3) From the substrate of step 1: Acetyl-CoA <=> Acetyl-[acyl-carrier protein]. Reaction R01624. No gene is listed for this step.
4) Acetyl-[acyl-carrier protein] + Malonyl-[acyl-carrier protein] <=> Acetoacetyl-[acp]. Reaction R04355 (EMIHUDRAFT_111887, EMIHUDRAFT_415523, EMIHUDRAFT_438034), as in step 1 of module M00083.
- Alternative to steps 3-4: Acetyl-CoA + Malonyl-[acyl-carrier protein] <=> Acetoacetyl-[acp]. Acetyl-CoA + Malonyl-[acyl-carrier protein] <=> Acetoacetyl-[acp] + CoA + CO2 (R10707, EC 2.3.1.180). Catalysed by 3-oxoacyl-[acyl-carrier-protein] synthase III: EMIHUDRAFT_447603.

## Glycogen biosynthesis, glucose-1P => glycogen/starch (module M00854, partly present)
1) D-Glucose 1-phosphate <=> UDP-glucose. Reaction R00289 (EMIHUDRAFT_426881, EMIHUDRAFT_426133, EMIHUDRAFT_427850, EMIHUDRAFT_454930, EMIHUDRAFT_51739, EMIHUDRAFT_68020, EMIHUDRAFT_74985), as in step 3 of module M00549.
2) UDP-glucose <=> Amylose. UDP-glucose + Amylose <=> UDP + Amylose (R00292, EC 2.4.1.11, 2.4.1.242). Catalysed by glycogenin: EMIHUDRAFT_213945, EMIHUDRAFT_227604, EMIHUDRAFT_238329.
3) From the substrate of step 1: D-Glucose 1-phosphate <=> ADP-glucose. Reaction R00948. No gene is listed for this step.
4) ADP-glucose <=> Amylose. Reaction R02421. No gene is listed for this step.
5) Amylose <=> Starch (R02110, EC 2.4.1.18). Catalysed by 1,4-alpha-glucan branching enzyme: EMIHUDRAFT_206956, EMIHUDRAFT_471170, EMIHUDRAFT_471184.

## UDP-GlcNAc biosynthesis, eukaryotes, Fru-6P => UDP-GlcNAc (module M00892, partly present)
1) D-Fructose 6-phosphate <=> D-Glucosamine 6-phosphate. Reaction R00768. No gene is listed for this step.
2) D-Glucosamine 6-phosphate <=> N-Acetyl-D-glucosamine 6-phosphate. Acetyl-CoA + D-Glucosamine 6-phosphate <=> CoA + N-Acetyl-D-glucosamine 6-phosphate (R02058, EC 2.3.1.4). Catalysed by glucosamine-phosphate N-acetyltransferase: EMIHUDRAFT_47624.
3) N-Acetyl-D-glucosamine 6-phosphate <=> N-Acetyl-alpha-D-glucosamine 1-phosphate (R08193, EC 5.4.2.3). Catalysed by phosphoacetylglucosamine mutase: EMIHUDRAFT_118858, EMIHUDRAFT_362575.
4) N-Acetyl-alpha-D-glucosamine 1-phosphate <=> UDP-N-acetyl-alpha-D-glucosamine. UTP + N-Acetyl-alpha-D-glucosamine 1-phosphate <=> Diphosphate + UDP-N-acetyl-alpha-D-glucosamine (R00416, EC 2.7.7.23). Catalysed by UDP-N-acetylglucosamine/UDP-N-acetylgalactosamine diphosphorylase: EMIHUDRAFT_209442, EMIHUDRAFT_209443, EMIHUDRAFT_209542, EMIHUDRAFT_209543.

## Betaine degradation, bacteria, betaine => pyruvate (module M00975, partly present)
1) Betaine <=> N,N-Dimethylglycine. Reaction R13016. No gene is listed for this step.
2) N,N-Dimethylglycine <=> Sarcosine. N,N-Dimethylglycine + Tetrahydrofolate + Electron-transferring flavoprotein <=> Sarcosine + 5,10-Methylenetetrahydrofolate + Reduced electron-transferring flavoprotein (R01565, EC 1.5.8.4). Catalysed by dimethylglycine dehydrogenase: EMIHUDRAFT_457242.
3) Sarcosine <=> Glycine. Reaction R00610 or R12967 or R13029. No gene is listed for this step.
4) Glycine <=> L-Serine. Reaction R00945 (EMIHUDRAFT_422976, EMIHUDRAFT_424674, EMIHUDRAFT_429491, EMIHUDRAFT_433725, EMIHUDRAFT_455470), as in step 1 of module M00140.
5) L-Serine <=> Pyruvate. L-Serine <=> Pyruvate + Ammonia (R00220, EC 4.3.1.17, 4.3.1.19). Catalysed by threonine dehydratase: EMIHUDRAFT_417175, EMIHUDRAFT_429609, EMIHUDRAFT_450038, EMIHUDRAFT_454560, EMIHUDRAFT_455163; L-serine/L-threonine ammonia-lyase: EMIHUDRAFT_201607, EMIHUDRAFT_215130, EMIHUDRAFT_234247.

## UDP-Xyl/L-Ara biosynthesis, UDP-Glc => UDP-Xyl => UDP-L-Ala (module M00997, partly present)
1) UDP-glucose <=> UDP-glucuronate. Reaction R00286 (EMIHUDRAFT_423315, EMIHUDRAFT_443171, EMIHUDRAFT_444126), as in step 1 of module M00999.
2) UDP-glucuronate <=> UDP-D-xylose. UDP-glucuronate <=> UDP-D-xylose + CO2 (R01384, EC 4.1.1.35). Catalysed by UDP-apiose/xylose synthase: EMIHUDRAFT_317489.
3) UDP-D-xylose <=> UDP-L-arabinose. UDP-L-arabinose <=> UDP-D-xylose (R01473, EC 5.1.3.5). Catalysed by UDP-arabinose 4-epimerase: EMIHUDRAFT_459151.

## Sulfoquinovosyldiacylglycerol (SQDG) biosynthesis, glucose-1P => SQDG (module M01048, partly present)
1) D-Glucose 1-phosphate <=> UDP-glucose. Reaction R00289 (EMIHUDRAFT_426881, EMIHUDRAFT_426133, EMIHUDRAFT_427850, EMIHUDRAFT_454930, EMIHUDRAFT_51739, EMIHUDRAFT_68020, EMIHUDRAFT_74985), as in step 3 of module M00549.
2) UDP-glucose <=> UDP-6-sulfoquinovose. UDP-glucose + Sulfite <=> UDP-6-sulfoquinovose + H2O (R05775, EC 3.13.1.1). Catalysed by UDP-sulfoquinovose synthase: SQD1 (EMIHUDRAFT_466230).
3) UDP-6-sulfoquinovose + 1,2-Diacyl-sn-glycerol <=> Sulfoquinovosyldiacylglycerol. UDP-6-sulfoquinovose + 1,2-Diacyl-sn-glycerol <=> Sulfoquinovosyldiacylglycerol + UDP (R06867). Catalysed by sulfoquinovosyltransferase: EMIHUDRAFT_470615.

## Inositol phosphate metabolism, Ins(1,3,4,5)P4 => Ins(1,3,4)P3 => myo-inositol (module M00131, partly present)
1) 1D-myo-Inositol 1,3,4,5-tetrakisphosphate <=> 1D-myo-Inositol 1,3,4-trisphosphate. 1D-myo-Inositol 1,3,4,5-tetrakisphosphate + H2O <=> 1D-myo-Inositol 1,3,4-trisphosphate + Orthophosphate (R03430, EC 3.1.3.56). Catalysed by inositol polyphosphate 5-phosphatase INPP5A: EMIHUDRAFT_443392.
2) 1D-myo-Inositol 1,3,4-trisphosphate <=> D-myo-Inositol 3,4-bisphosphate. Reaction R03427. No gene is listed for this step.
3) D-myo-Inositol 3,4-bisphosphate <=> 1D-myo-Inositol 3-phosphate. Reaction R04372. No gene is listed for this step.
4) 1D-myo-Inositol 3-phosphate <=> myo-Inositol. 1D-myo-Inositol 3-phosphate + H2O <=> myo-Inositol + Orthophosphate (R01187, EC 3.1.3.25). Catalysed by myo-inositol-1(or 4)-monophosphatase: EMIHUDRAFT_310251, EMIHUDRAFT_452181, EMIHUDRAFT_454461, EMIHUDRAFT_77518; inositol-phosphate phosphatase / L-galactose 1-phosphate phosphatase: EMIHUDRAFT_66633, EMIHUDRAFT_73492.

## Polyamine biosynthesis, arginine => agmatine => putrescine => spermidine (module M00133, partly present)
1) L-Arginine <=> Agmatine. Reaction R00566. No gene is listed for this step.
2) Agmatine <=> Putrescine. Reaction R01157. No gene is listed for this step.
3) New starting compound: S-Adenosyl-L-methionine <=> S-Adenosylmethioninamine. S-Adenosyl-L-methionine + H+ <=> S-Adenosylmethioninamine + CO2 (R00178, EC 4.1.1.50). Catalysed by S-adenosylmethionine decarboxylase: EMIHUDRAFT_449708, EMIHUDRAFT_72033.
4) S-Adenosylmethioninamine + Putrescine <=> Spermidine. S-Adenosylmethioninamine + Putrescine <=> 5'-Methylthioadenosine + Spermidine (R01920, EC 2.5.1.16). Catalysed by spermidine synthase: EMIHUDRAFT_461445.

## GABA biosynthesis, eukaryotes, putrescine => GABA (module M00135, partly present)
1) Putrescine <=> N-Acetylputrescine. Reaction R01156. No gene is listed for this step.
2) N-Acetylputrescine <=> N4-Acetylaminobutanal. N-Acetylputrescine + H2O + Oxygen <=> N4-Acetylaminobutanal + Ammonia + Hydrogen peroxide (R04025, EC 1.4.3.4). Catalysed by monoamine oxidase: EMIHUDRAFT_244346.
3) N4-Acetylaminobutanal <=> 4-Acetamidobutanoate. N4-Acetylaminobutanal + NAD+ + H2O <=> 4-Acetamidobutanoate + NADH + H+ (R05050, EC 1.2.1.3). Catalysed by aldehyde dehydrogenase (NAD+): EMIHUDRAFT_441906, ALDH3 (EMIHUDRAFT_558114).
4) 4-Acetamidobutanoate <=> 4-Aminobutanoate. Reaction R01987. No gene is listed for this step.

## CMP-KDO biosynthesis, ribulose-5P => CMP-KDO (module M00063, partly present)
1) D-Ribulose 5-phosphate <=> D-Arabinose 5-phosphate. Reaction R01530. No gene is listed for this step.
2) D-Arabinose 5-phosphate <=> 3-Deoxy-D-manno-octulosonate 8-phosphate. 3-Deoxy-D-manno-octulosonate 8-phosphate + Orthophosphate <=> Phosphoenolpyruvate + D-Arabinose 5-phosphate + H2O (R03254, EC 2.5.1.55). Catalysed by 2-dehydro-3-deoxyphosphooctonate aldolase (KDO 8-P synthase): EMIHUDRAFT_62050.
3) 3-Deoxy-D-manno-octulosonate 8-phosphate <=> 3-Deoxy-D-manno-octulosonate. Reaction R03350. No gene is listed for this step.
4) 3-Deoxy-D-manno-octulosonate <=> CMP-3-deoxy-D-manno-octulosonate. CTP + 3-Deoxy-D-manno-octulosonate <=> Diphosphate + CMP-3-deoxy-D-manno-octulosonate (R03351, EC 2.7.7.38). Catalysed by 3-deoxy-manno-octulosonate cytidylyltransferase (CMP-KDO synthetase): EMIHUDRAFT_230715, EMIHUDRAFT_233443, EMIHUDRAFT_57290.

## Catecholamine biosynthesis, tyrosine => dopamine => noradrenaline => adrenaline (module M00042, partly present)
1) L-Tyrosine <=> 3,4-Dihydroxy-L-phenylalanine. L-Tyrosine + Oxygen <=> 3,4-Dihydroxy-L-phenylalanine + H2O (R00731, EC 1.14.18.1). Catalysed by tyrosinase: EMIHUDRAFT_435727, EMIHUDRAFT_441312.
2) 3,4-Dihydroxy-L-phenylalanine <=> Dopamine. 3,4-Dihydroxy-L-phenylalanine <=> Dopamine + CO2 (R02080, EC 4.1.1.28). Catalysed by aromatic-L-amino-acid/L-tryptophan decarboxylase: EMIHUDRAFT_463637.
3) Dopamine <=> L-Noradrenaline. Reaction R02535. No gene is listed for this step.
4) L-Noradrenaline <=> L-Adrenaline. Reaction R02533. No gene is listed for this step.

## Glutathione biosynthesis, glutamate => glutathione (module M00118, partly present)
1) L-Glutamate <=> gamma-L-Glutamyl-L-cysteine. ATP + L-Glutamate + L-Cysteine <=> ADP + Orthophosphate + gamma-L-Glutamyl-L-cysteine (R00894, EC 6.3.2.2). Catalysed by glutamate---cysteine ligase catalytic subunit: GSH3 (EMIHUDRAFT_113513), GSH2 (EMIHUDRAFT_430392), GSH4_1 (EMIHUDRAFT_449954), GSH5 (EMIHUDRAFT_61192), GSH1 (EMIHUDRAFT_632040).
2) gamma-L-Glutamyl-L-cysteine <=> Glutathione. ATP + gamma-L-Glutamyl-L-cysteine + Glycine <=> ADP + Orthophosphate + Glutathione (R00497, EC 6.3.2.3). Catalysed by glutathione synthase: GSHS2 (EMIHUDRAFT_63016).

## Ceramide biosynthesis (module M00094, partly present)
1) Palmitoyl-CoA + L-Serine <=> 3-Dehydrosphinganine. Reaction R01281. No gene is listed for this step.
2) 3-Dehydrosphinganine <=> Sphinganine. Sphinganine + NADP+ <=> 3-Dehydrosphinganine + NADPH + H+ (R02978, EC 1.1.1.102). Catalysed by 3-dehydrosphinganine reductase: EMIHUDRAFT_419354, EMIHUDRAFT_437991.
3) Sphinganine <=> Dihydroceramide. Reaction R06517. No gene is listed for this step.
4) Dihydroceramide <=> N-Acylsphingosine. Dihydroceramide + 2 Ferrocytochrome b5 + Oxygen + 2 H+ <=> N-Acylsphingosine + 2 Ferricytochrome b5 + 2 H2O (R06519, EC 1.14.19.17). Catalysed by sphingolipid 4-desaturase/C4-monooxygenase: EMIHUDRAFT_223714, DCDS (EMIHUDRAFT_420157), DEGS2 (EMIHUDRAFT_54601).

## Further reactions
- (S)-2,3-Epoxysqualene <=> Cycloartenol (R03200, EC 5.4.99.8). Catalysed by cycloartenol synthase: EMIHUDRAFT_458646, EMIHUDRAFT_462848.
- Cycloartenol <=> 24-Methylidenecycloartanol. Cycloartenol + S-Adenosyl-L-methionine <=> 24-Methylidenecycloartanol + S-Adenosyl-L-homocysteine (R07481, EC 2.1.1.41). Catalysed by sterol 24-C-methyltransferase: EMIHUDRAFT_432780.
- Cycloeucalenol <=> Obtusifoliol (R03775, EC 5.5.1.9). Catalysed by cycloeucalenol cycloisomerase: EMIHUDRAFT_432676, EMIHUDRAFT_444727.
